Inositol phosphate metabolism in Escherichia coli KTE208
Subsystem of AGORA2 Escherichia coli KTE208, a genome-scale metabolic model of Escherichia coli KTE208, version 2.01. It holds 11 reactions and 10 genes.

- H2O + 1-phosphatidyl-1D-myo-inositol 3,4-bisphosphate(5-) => 1-phosphatidyl-1D-myo-inositol 3-phosphate(3-) + phosphate in the cytosol. 1-Phosphatidyl-1D-Myo-Inositol-3, 4-Bisphosphate 4-Phosphohydrolase (EC 3.1.3.66), encoded by A15Q_RS00945.
- ATP + 1D-myo-inositol 1,4,5-trisphosphate(6-) => ADP + H+ + 1D-myo-inositol 1,3,4,5-tetrakisphosphate(8-) in the cytosol. Inositol-1, 4, 5-Trisphosphate 3-Kinase, encoded by A15Q_RS18330 or WP_000570555.1.
- H2O + 1D-myo-inositol 1,3,4,5-tetrakisphosphate(8-) => 1D-myo-inositol 1,3,4-trisphosphate(6-) + phosphate in the cytosol. Inositol-1, 3, 4, 5-Trisphosphate 5-Phosphatase, encoded by WP_000589436.1.
- H2O + 1D-myo-inositol 1,4,5-trisphosphate(6-) => (1R,2R,3R,4R,5R,6S)-2,3,5,6-tetrahydroxy-4-(phosphonatooxy)cyclohexyl phosphate + phosphate in the cytosol. Inositol-1, 4, 5-Trisphosphate 5-Phosphatase, encoded by WP_000589436.1.
- H2O + 1D-myo-inositol 1-phosphate(2-) => myo-inositol + phosphate in the cytosol. Myo-Inositol 1-Phosphatase (EC 3.1.3.25), encoded by A15Q_RS09910.
- H2O + 1D-myo-Inositol 3,4-bisphosphate => 1D-myo-inositol 3-phosphate(2-) + phosphate in the cytosol. Inositol-3, 4-Bisphosphate 4-Phosphatase (EC 3.1.3.66), encoded by A15Q_RS00945.
- H2O + 1D-myo-inositol 3-phosphate(2-) => myo-inositol + phosphate in the cytosol. Myo-Inositol 3-Phosphatase (EC 3.1.3.25), encoded by A15Q_RS09910.
- H2O + 1D-myo-inositol 4-phosphate(2-) => myo-inositol + phosphate in the cytosol. Myo-Inositol 4-Phosphatase (EC 3.1.3.25), encoded by A15Q_RS09910.
- H2O + myo-inositol hexakisphosphate(12-) <=> myo-inositol 1,3,4,5,6-pentakisphosphate(10-) + phosphate in the cytosol. myo-Inositol-hexakisphosphate 6-phosphohydrolase, encoded by WP_001132956.1 or A15Q_RS23470.
- H2O + 1-phosphatidyl-1D-myo-inositol 3,4,5-trisphosphate(7-) <=> phosphatidylinositol 4,5-bisphosphate + phosphate in the cytosol. Phosphatidylinositol-3,4,5-trisphosphate 3-phosphohydrolase, encoded by WP_001542266.1.
- ATP + 1-phosphatidyl-1D-myo-inositol 4-phosphate(3-) <=> ADP + H+ + phosphatidylinositol 4,5-bisphosphate in the cytosol. ATP:1-phosphatidyl-1D-myo-inositol-4-phosphate 5-phosphotransferase, encoded by WP_000818618.1 or WP_000193393.1.